# Cardiolipin Biosynthesis CL(18:0/22:5(4Z,7Z,10Z,13Z,16Z)/20:4(5Z,8Z,11Z,14Z)/18:2(9Z,12Z)) (SMP0213427)

Organism: Homo sapiens
Category: Metabolite Pathway / Metabolic

## Summary
Cardiolipin (CL) is an important component of the inner mitochondrial membrane where it constitutes about 20% of the total lipid composition. It is essential for the optimal function of numerous enzymes that are involved in mitochondrial energy metabolism (Wikipedia). Cardiolipin biosynthesis occurs mainly in the mitochondria, but there also exists an alternative synthesis route for CDP-diacylglycerol that takes place in the endoplasmic reticulum. This second route may supplement this pathway. All membrane-localized enzymes are coloured dark green in the image. First, dihydroxyacetone phosphate (or glycerone phosphate) from glycolysis is used by the cytosolic enzyme glycerol-3-phosphate dehydrogenase [NAD(+)] to synthesize sn-glycerol 3-phosphate. Second, the mitochondrial outer membrane enzyme glycerol-3-phosphate acyltransferase esterifies an acyl-group to the sn-1 position of sn-glycerol 3-phosphate to form 1-acyl-sn-glycerol 3-phosphate (lysophosphatidic acid or LPA). Third, the enzyme 1-acyl-sn-glycerol-3-phosphate acyltransferase converts LPA into phosphatidic acid (PA or 1,2-diacyl-sn-glycerol 3-phosphate) by esterifying an acyl-group to the sn-2 position of the glycerol backbone. PA is then transferred to the inner mitochondrial membrane to continue cardiolipin synthesis. Fourth, magnesium-dependent phosphatidate cytidylyltransferase catalyzes the conversion of PA into CDP-diacylglycerol. Fifth, CDP-diacylglycerol--glycerol-3-phosphate 3-phosphatidyltransferase synthesizes phosphatidylglycerophosphate (PGP). Sixth, phosphatidylglycerophosphatase and protein-tyrosine phosphatase dephosphorylates PGP to form phosphatidylglycerol (PG). Last, cardiolipin synthase catalyzes the synthesis of cardiolipin by transferring a phosphatidyl group from a second CDP-diacylglycerol to PG. It requires a divalent metal cation cofactor.

## Proteins
Glycerol-3-phosphate dehydrogenase [NAD(+)], cytoplasmic (GPD1, P21695); 1-Acyl-sn-glycerol-3-phosphate acyltransferase epsilon (AGPAT5, Q9NUQ2); Phosphatidate cytidylyltransferase 2 (CDS2, O95674); CDP-diacylglycerol--glycerol-3-phosphate 3-phosphatidyltransferase, mitochondrial (PGS1, Q32NB8); Phosphatidylglycerophosphatase and protein-tyrosine phosphatase 1 (PTPMT1, Q8WUK0); Cardiolipin synthase (CRLS1, Q9UJA2); Glycerol-3-phosphate acyltransferase

## Genes in the diagram
GPAM

## Metabolites
CDP-DG(18:0/22:5(4Z,7Z,10Z,13Z,16Z)); CDP-DG(20:4(5Z,8Z,11Z,14Z)/18:2(9Z,12Z)); Coenzyme A; Cytidine monophosphate; Cytidine triphosphate; Dihydroxyacetone phosphate; Glycerol 3-phosphate; Heptadecanoyl-CoA; Hydrogen Ion; LysoPA(18:0/0:0); NAD; NADH; Osbondoyl-CoA; PA(18:0/22:5(4Z,7Z,10Z,13Z,16Z)); PG(16:0/16:0); PGP(18:0/22:5(4Z,7Z,10Z,13Z,16Z)); Phosphate; Pyrophosphate; Water

## Reactions among these elements
1. Dihydroxyacetone phosphate + NADH => Glycerol 3-phosphate + NAD; enzyme: Glycerol-3-phosphate dehydrogenase [NAD(+)], cytoplasmic (GPD1)
2. LysoPA(18:0/0:0) + Osbondoyl-CoA => PA(18:0/22:5(4Z,7Z,10Z,13Z,16Z)) + Coenzyme A; enzyme: 1-Acyl-sn-glycerol-3-phosphate acyltransferase epsilon (AGPAT5)
3. Cytidine triphosphate + PA(18:0/22:5(4Z,7Z,10Z,13Z,16Z)) => Pyrophosphate + CDP-DG(18:0/22:5(4Z,7Z,10Z,13Z,16Z)); enzyme: Phosphatidate cytidylyltransferase 2 (CDS2)
4. CDP-DG(18:0/22:5(4Z,7Z,10Z,13Z,16Z)) + Glycerol 3-phosphate => PGP(18:0/22:5(4Z,7Z,10Z,13Z,16Z)) + Cytidine monophosphate; enzyme: CDP-diacylglycerol--glycerol-3-phosphate 3-phosphatidyltransferase, mitochondrial (PGS1)

## References
PMID 16678169, PMID 21173190, PMID 22409430, PMID 18238778, PMID 24549054, PMID 7772607, PMID 14702039, PMID 17974005